# Cardiolipin Biosynthesis CL(a-13:0/i-15:0/18:0/a-21:0) (SMP0506895)

Organism: Mus musculus
Category: Metabolite Pathway / Metabolic

## Summary
Cardiolipin (CL) is an important component of the inner mitochondrial membrane where it constitutes about 20% of the total lipid composition. It is essential for the optimal function of numerous enzymes that are involved in mitochondrial energy metabolism (Wikipedia). Cardiolipin biosynthesis occurs mainly in the mitochondria, but there also exists an alternative synthesis route for CDP-diacylglycerol that takes place in the endoplasmic reticulum. This second route may supplement this pathway. All membrane-localized enzymes are coloured dark green in the image. First, dihydroxyacetone phosphate (or glycerone phosphate) from glycolysis is used by the cytosolic enzyme glycerol-3-phosphate dehydrogenase [NAD(+)] to synthesize sn-glycerol 3-phosphate. Second, the mitochondrial outer membrane enzyme glycerol-3-phosphate acyltransferase esterifies an acyl-group to the sn-1 position of sn-glycerol 3-phosphate to form 1-acyl-sn-glycerol 3-phosphate (lysophosphatidic acid or LPA). Third, the enzyme 1-acyl-sn-glycerol-3-phosphate acyltransferase converts LPA into phosphatidic acid (PA or 1,2-diacyl-sn-glycerol 3-phosphate) by esterifying an acyl-group to the sn-2 position of the glycerol backbone. PA is then transferred to the inner mitochondrial membrane to continue cardiolipin synthesis. Fourth, magnesium-dependent phosphatidate cytidylyltransferase catalyzes the conversion of PA into CDP-diacylglycerol. Fifth, CDP-diacylglycerol--glycerol-3-phosphate 3-phosphatidyltransferase synthesizes phosphatidylglycerophosphate (PGP). Sixth, phosphatidylglycerophosphatase and protein-tyrosine phosphatase dephosphorylates PGP to form phosphatidylglycerol (PG). Last, cardiolipin synthase catalyzes the synthesis of cardiolipin by transferring a phosphatidyl group from a second CDP-diacylglycerol to PG. It requires a divalent metal cation cofactor.

## Reactions among these elements
1. Dihydroxyacetone phosphate + NADH => Glycerol 3-phosphate + NAD; catalysed by Glycerol-3-phosphate dehydrogenase [NAD(+)], cytoplasmic (Gpd1)
2. Anteisotridecanoyl-CoA + Glycerol 3-phosphate => Coenzyme A + LysoPA(a-13:0/0:0); catalysed by Glycerol-3-phosphate acyltransferase
3. LysoPA(a-13:0/0:0) + Isopentadecanoyl-CoA => PA(a-13:0/i-15:0) + Coenzyme A; catalysed by 1-Acyl-sn-glycerol-3-phosphate acyltransferase epsilon
4. Cytidine triphosphate + PA(a-13:0/i-15:0) => Pyrophosphate + CDP-DG(a-13:0/i-15:0); catalysed by Phosphatidate cytidylyltransferase 2
5. CDP-DG(a-13:0/i-15:0) + Glycerol 3-phosphate => PGP(a-13:0/i-15:0) + Cytidine monophosphate; catalysed by CDP-diacylglycerol--glycerol-3-phosphate 3-phosphatidyltransferase, mitochondrial

## Proteins
Glycerol-3-phosphate dehydrogenase [NAD(+)], cytoplasmic (Gpd1, P13707); 1-Acyl-sn-glycerol-3-phosphate acyltransferase epsilon (Agpat5, Q9D1E8); Phosphatidate cytidylyltransferase 2 (Cds2, Q99L43); CDP-diacylglycerol--glycerol-3-phosphate 3-phosphatidyltransferase, mitochondrial (Pgs1, Q8BHF7); Phosphatidylglycerophosphatase and protein-tyrosine phosphatase 1 (Ptpmt1, Q66GT5)

## Metabolites
Anteisotridecanoyl-CoA; CDP-DG(a-13:0/i-15:0); Cytidine monophosphate; Cytidine triphosphate; Dihydroxyacetone phosphate; Glycerol 3-phosphate; Isopentadecanoyl-CoA; LysoPA(a-13:0/0:0); NAD; NADH; PA(a-13:0/i-15:0); PG(16:0/16:0); PGP(a-13:0/i-15:0)

## References
PMID 3027100, PMID 3755721, PMID 3015943, PMID 1721057, PMID 16682971, PMID 16141072